A KEGG organism pathway
Organism: Streptomyces sp. JL1001 (Prokaryotes > Bacteria > Actinomycetota > Streptomyces)
Derived from the reference map by orthology, which does not show that the pathway is active here.
Only part of this genome's gene assignments is listed here.

Reaction sequence 1
1. Pyruvate + Thiamin diphosphate => 2-(alpha-Hydroxyethyl)thiamine diphosphate. Pyruvate + Thiamin diphosphate <=> 2-(alpha-Hydroxyethyl)thiamine diphosphate + CO2 (R00014, EC 1.2.4.1). Catalysed by pyruvate dehydrogenase E1 component: aceE (R1Y80_08550), aceE (R1Y80_10025).
2. 2-(alpha-Hydroxyethyl)thiamine diphosphate + Enzyme N6-(lipoyl)lysine <=> [Dihydrolipoyllysine-residue acetyltransferase] S-acetyldihydrolipoyllysine + Thiamin diphosphate (R03270, EC 1.2.4.1). Catalysed by pyruvate dehydrogenase E1 component: aceE.
3. [Dihydrolipoyllysine-residue acetyltransferase] S-acetyldihydrolipoyllysine <=> Acetyl-CoA + Enzyme N6-(dihydrolipoyl)lysine. Acetyl-CoA + Enzyme N6-(dihydrolipoyl)lysine <=> CoA + [Dihydrolipoyllysine-residue acetyltransferase] S-acetyldihydrolipoyllysine (R02569, EC 2.3.1.12). Catalysed by pyruvate dehydrogenase E2 component (dihydrolipoyllysine-residue acetyltransferase): sucB (R1Y80_08540).
  Alternative to steps 1-3: Pyruvate => Acetyl-CoA. Pyruvate + CoA + NAD+ <=> Acetyl-CoA + CO2 + NADH + H+ (R00209, EC 1.2.1.104). Catalysed by pyruvate dehydrogenase E1 component: aceE; dihydrolipoyl dehydrogenase: lpdA (R1Y80_08535); pyruvate dehydrogenase E2 component (dihydrolipoyllysine-residue acetyltransferase): sucB.
4. Enzyme N6-(dihydrolipoyl)lysine <=> Enzyme N6-(lipoyl)lysine. Enzyme N6-(dihydrolipoyl)lysine + NAD+ <=> Enzyme N6-(lipoyl)lysine + NADH + H+ (R07618, EC 1.8.1.4). Catalysed by dihydrolipoyl dehydrogenase: lpdA.

Further reactions
  alpha-D-Glucose => alpha-D-Glucose 6-phosphate. Polyphosphate + alpha-D-Glucose <=> Polyphosphate + alpha-D-Glucose 6-phosphate (R02189, EC 2.7.1.63). Catalysed by polyphosphate glucokinase: R1Y80_24415.
  Glycerone phosphate <=> D-Glyceraldehyde 3-phosphate. D-Glyceraldehyde 3-phosphate <=> Glycerone phosphate (R01015, EC 5.3.1.1). Catalysed by triosephosphate isomerase (TIM): tpiA (R1Y80_07310).
  Phosphoenolpyruvate => Pyruvate. ATP + Pyruvate <=> ADP + Phosphoenolpyruvate (R00200, EC 2.7.1.40). Catalysed by pyruvate kinase: pyk (R1Y80_07600), pyk (R1Y80_26370).
  D-Fructose 1,6-bisphosphate => D-Fructose 6-phosphate. D-Fructose 1,6-bisphosphate + H2O <=> D-Fructose 6-phosphate + Orthophosphate (R00762, EC 3.1.3.11). Catalysed by fructose-1,6-bisphosphatase II: glpX (R1Y80_24380).
  beta-D-Glucose => beta-D-Glucose 6-phosphate. Polyphosphate + beta-D-Glucose <=> Polyphosphate + beta-D-Glucose 6-phosphate (R02187, EC 2.7.1.63). Catalysed by polyphosphate glucokinase: R1Y80_24415.
  Pyruvate <=> Phosphoenolpyruvate. ATP + Pyruvate + Orthophosphate <=> AMP + Phosphoenolpyruvate + Diphosphate (R00206, EC 2.7.9.1). Catalysed by pyruvate, orthophosphate dikinase: ppdK (R1Y80_10650).
  D-Glucose 1-phosphate <=> alpha-D-Glucose 6-phosphate (R00959, EC 5.4.2.2). Catalysed by phosphoglucomutase: pgm (R1Y80_01450).

Name of this pathway: Glycolysis / Gluconeogenesis - Streptomyces sp. JL1001
KEGG pathway stpj00010
Class: Metabolism > Carbohydrate metabolism

Glycolysis is the process of converting glucose into pyruvate and generating small amounts of ATP (energy) and NADH (reducing power). It is a central pathway that produces important precursor metabolites: six-carbon compounds of glucose-6P and fructose-6P and three-carbon compounds of glycerone-P, glyceraldehyde-3P, glycerate-3P, phosphoenolpyruvate, and pyruvate. Acetyl-CoA, another important precursor metabolite, is produced by oxidative decarboxylation of pyruvate. When the enzyme genes of this pathway are examined in completely sequenced genomes, the reaction steps of three-carbon compounds from glycerone-P to pyruvate form a conserved core module, which is found in almost all organisms and which sometimes contains operon structures in bacterial genomes. Gluconeogenesis is a synthesis pathway of glucose from noncarbohydrate precursors. It is essentially a reversal of glycolysis with minor variations of alternative paths.

Modules complete in this genome
  Gluconeogenesis, oxaloacetate => fructose-6P (M00003)
  Pyruvate oxidation, pyruvate => acetyl-CoA (M00307)
